# Porphyrin metabolism - Lysinibacillus sp. 2017
KEGG pathway lyz00860
Organism: Lysinibacillus sp. 2017 (Prokaryotes > Bacteria > Bacilli > Lysinibacillus)
The steps and any description are KEGG's general ones. This genome's genes are matched to them by orthology.
Class: Metabolism > Metabolism of cofactors and vitamins

Porphyrins are a group of chemical compounds with the backbone ring structure consisting of four linked pyrrole units. Metal complexes of porphyrins, as well as those of corrinoids with the one-carbon shorter ring structure, play important biological roles. They include iron-containing heme, magnesium-containing chlorophyll, nickel-containing coenzyme F430 and cobalt-containing cobamide (such as vitamin B12 coenzyme) as shown in this map.

## Heme biosynthesis, bacteria, glutamyl-tRNA => coproporphyrin III => heme (module M00926, complete in this genome)
(1) L-Glutamyl-tRNA(Glu) => (S)-4-Amino-5-oxopentanoate. L-Glutamyl-tRNA(Glu) + NADPH + H+ <=> (S)-4-Amino-5-oxopentanoate + tRNA(Glu) + NADP+ (R04109, EC 1.2.1.70). Catalysed by glutamyl-tRNA reductase: DCE79_12650.
(2) (S)-4-Amino-5-oxopentanoate => 5-Aminolevulinate. 5-Aminolevulinate <=> (S)-4-Amino-5-oxopentanoate (R02272, EC 5.4.3.8). Catalysed by glutamate-1-semialdehyde 2,1-aminomutase: DCE79_15760, hemL (DCE79_12625).
(3) 5-Aminolevulinate => Porphobilinogen. 2 5-Aminolevulinate <=> Porphobilinogen + 2 H2O (R00036, EC 4.2.1.24). Catalysed by porphobilinogen synthase: DCE79_12630.
(4) Porphobilinogen => Hydroxymethylbilane. 4 Porphobilinogen + H2O <=> Hydroxymethylbilane + 4 Ammonia (R00084, EC 2.5.1.61). Catalysed by hydroxymethylbilane synthase: DCE79_12640.
(5) Hydroxymethylbilane => Uroporphyrinogen III. Hydroxymethylbilane <=> Uroporphyrinogen III + H2O (R03165, EC 4.2.1.75). Catalysed by uroporphyrinogen-III synthase: DCE79_12635.
(6) Uroporphyrinogen III => Coproporphyrinogen III. Uroporphyrinogen III <=> Coproporphyrinogen III + 4 CO2 (R03197, EC 4.1.1.37). Catalysed by uroporphyrinogen decarboxylase: DCE79_15370.
(7) Coproporphyrinogen III => Coproporphyrin III. Coproporphyrinogen III + 3 Oxygen <=> Coproporphyrin III + 3 Hydrogen peroxide (R04178, EC 1.3.3.15). Catalysed by protoporphyrinogen/coproporphyrinogen III oxidase: hemG (DCE79_16655), DCE79_15360.
(8) Coproporphyrin III => Fe-coproporphyrin III. Fe-coproporphyrin III + 2 H+ <=> Coproporphyrin III + Fe2+ (R11329, EC 4.99.1.9). Catalysed by protoporphyrin/coproporphyrin ferrochelatase: hemH (DCE79_15365).
(9) Fe-coproporphyrin III => Heme. Fe-coproporphyrin III + 2 Hydrogen peroxide <=> Heme + 2 CO2 + 4 H2O (R11522, EC 1.3.98.5). Catalysed by hydrogen peroxide-dependent heme synthase: DCE79_02110.

## Heme biosynthesis, plants and bacteria, glutamate => heme (module M00121, partly present)
(1) L-Glutamate => L-Glutamyl-tRNA(Glu). Reaction R05578. No gene is listed for this step.
(2) L-Glutamyl-tRNA(Glu) => (S)-4-Amino-5-oxopentanoate. Reaction R04109 (DCE79_12650), as in step 1 of module M00926.
(3) (S)-4-Amino-5-oxopentanoate => 5-Aminolevulinate. Reaction R02272 (DCE79_15760, hemL), as in step 2 of module M00926.
(4) 5-Aminolevulinate => Porphobilinogen. Reaction R00036 (DCE79_12630), as in step 3 of module M00926.
(5) Porphobilinogen => Hydroxymethylbilane. Reaction R00084 (DCE79_12640), as in step 4 of module M00926.
(6) Hydroxymethylbilane => Uroporphyrinogen III. Reaction R03165 (DCE79_12635), as in step 5 of module M00926.
(7) Uroporphyrinogen III => Coproporphyrinogen III. Reaction R03197 (DCE79_15370), as in step 6 of module M00926.
(8) Coproporphyrinogen III => Protoporphyrinogen IX. Coproporphyrinogen III + 2 S-Adenosyl-L-methionine <=> Protoporphyrinogen IX + 2 CO2 + 2 L-Methionine + 2 5'-Deoxyadenosine (R06895, EC 1.3.98.3). Catalysed by oxygen-independent coproporphyrinogen III oxidase: DCE79_04925.
(9) Protoporphyrinogen IX => Protoporphyrin. Protoporphyrinogen IX + 3 Oxygen <=> Protoporphyrin + 3 Hydrogen peroxide (R03222, EC 1.3.3.4). Catalysed by protoporphyrinogen/coproporphyrinogen III oxidase: hemG, DCE79_15360.
(10) Protoporphyrin => Heme. Protoporphyrin + Fe2+ <=> Heme + 2 H+ (R00310, EC 4.98.1.1). Catalysed by protoporphyrin/coproporphyrin ferrochelatase: hemH.

## Cobalamin biosynthesis, cobyrinate a,c-diamide => cobalamin (module M00122, partly present)
(1) Cob(II)yrinate a,c diamide => Adenosyl cobyrinate a,c diamide. 2 ATP + 2 Cob(II)yrinate a,c diamide + [Reduced NADPH---hemoprotein reductase] <=> 2 Triphosphate + 2 Adenosyl cobyrinate a,c diamide + [Oxidized NADPH---hemoprotein reductase] (R12184, EC 2.5.1.17). Catalysed by cob(I)alamin adenosyltransferase: DCE79_02215, DCE79_05245.
(2) Adenosyl cobyrinate a,c diamide => Adenosyl cobyrinate hexaamide. Reaction R05225. No gene is listed for this step.
(3) Adenosyl cobyrinate hexaamide => Adenosyl cobinamide. Reaction R07302. No gene is listed for this step.
(4) Adenosyl cobinamide => Adenosyl cobinamide phosphate. Adenosyl cobinamide + ATP <=> Adenosyl cobinamide phosphate + ADP (R05221, EC 2.7.1.156). Catalysed by adenosylcobinamide kinase / adenosylcobinamide-phosphate guanylyltransferase: DCE79_05255, DCE79_05270. Alternatively: Adenosyl cobinamide + GTP <=> Adenosyl cobinamide phosphate + GDP (R06558, EC 2.7.1.156). Catalysed by adenosylcobinamide kinase / adenosylcobinamide-phosphate guanylyltransferase: DCE79_05255, DCE79_05270.
(5) Adenosyl cobinamide phosphate => Adenosine-GDP-cobinamide. Adenosyl cobinamide phosphate + GTP <=> Adenosine-GDP-cobinamide + Diphosphate (R05222, EC 2.7.7.62). Catalysed by adenosylcobinamide kinase / adenosylcobinamide-phosphate guanylyltransferase: DCE79_05255, DCE79_05270.
(6) New starting compound: Dimethylbenzimidazole => N1-(5-Phospho-alpha-D-ribosyl)-5,6-dimethylbenzimidazole. Reaction R04148. No gene is listed for this step.
(7) N1-(5-Phospho-alpha-D-ribosyl)-5,6-dimethylbenzimidazole => alpha-Ribazole. N1-(5-Phospho-alpha-D-ribosyl)-5,6-dimethylbenzimidazole + H2O <=> alpha-Ribazole + Orthophosphate (R04594, EC 3.1.3.73). Catalysed by alpha-ribazole phosphatase: DCE79_05265.
(8) Adenosine-GDP-cobinamide + alpha-Ribazole => Cobamide coenzyme. Cobamide coenzyme + GMP <=> Adenosine-GDP-cobinamide + alpha-Ribazole (R05223, EC 2.7.8.26). Catalysed by adenosylcobinamide-GDP ribazoletransferase: cobS (DCE79_05260).

## Further reactions
- Cob(I)yrinate a,c diamide => Adenosyl cobyrinate a,c diamide. Cob(I)yrinate a,c diamide + ATP <=> Adenosyl cobyrinate a,c diamide + Triphosphate (R05220, EC 2.5.1.17). Catalysed by cob(I)alamin adenosyltransferase: DCE79_02215, DCE79_05245.
- Uroporphyrinogen I => Coproporphyrinogen I. Uroporphyrinogen I <=> Coproporphyrinogen I + 4 CO2 (R04972, EC 4.1.1.37). Catalysed by uroporphyrinogen decarboxylase: DCE79_15370.
- Heme => Heme O. Heme + H2O + trans,trans-Farnesyl diphosphate <=> Heme O + Diphosphate (R07411, EC 2.5.1.141). Catalysed by heme o synthase: DCE79_01805.
- Heme O => Heme A. Heme O + H2O + 2 Acceptor <=> Heme A + 2 Reduced acceptor (R07412, EC 1.17.99.9). Catalysed by heme a synthase: DCE79_03725.
- Heme => 5-Oxo-delta-bilirubin + Fe2+. Heme + 5 Reduced acceptor + 4 Oxygen <=> 5-Oxo-delta-bilirubin + Fe2+ + Formaldehyde + 5 Acceptor + 4 H2O (R10468, EC 1.14.99.48). Catalysed by heme oxygenase (staphylobilin-producing): DCE79_17140, DCE79_05315.
- Cob(I)alamin => Cobamide coenzyme. ATP + Cob(I)alamin <=> Triphosphate + Cobamide coenzyme (R01492, EC 2.5.1.17). Catalysed by cob(I)alamin adenosyltransferase: DCE79_02215, DCE79_05245.
- Cobinamide => Adenosyl cobinamide. ATP + Cobinamide <=> Triphosphate + Adenosyl cobinamide (R07268, EC 2.5.1.17). Catalysed by cob(I)alamin adenosyltransferase: DCE79_02215, DCE79_05245.

## Modules complete in this genome
- Heme biosynthesis, bacteria, glutamyl-tRNA => coproporphyrin III => heme (M00926)
